One subsystem of Path2Models BMID000000141913, a genome-scale metabolic model of Leuconostoc mesenteroides subsp. mesenteroides (strain ATCC 8293 / NCDO 523): 2 reactions and 1 gene.
The model assigns no subsystems; reactions are grouped by the KEGG pathway of their KEGG reaction, so a group may be only a fragment of its pathway. Arrows are two-way because the pipeline did not curate directions.

1. beta-alanine:2-oxoglutarate aminotransferase, EC 2.6.1.19, 2.6.1.55
   3-oxopropanoate + L-glutamate <=> beta-alanine zwitterion + 2-oxoglutarate  (intracellular)
   Genes: LEUM_RS02715 [LEUM_0555]

2. L-Alanine:3-oxopropanoate aminotransferase, EC 2.6.1.18
   3-oxopropanoate + L-alanine zwitterion <=> beta-alanine zwitterion + pyruvate  (intracellular)
   Genes: LEUM_RS02715 [LEUM_0555]

Subsystem: beta-Alanine metabolism